One subsystem of Gut microbiome atlas model msp_0008, a genome-scale metabolic model of Bacteroides intestinalis (metagenomic species pangenome msp_0008): 6 reactions.
The model file names no subsystems; reactions are grouped by the subsystem or pathway that their identifiers have in BiGG, VMH, KEGG or MetaCyc, so a group may be only a fragment of its pathway.

1. 4-Carboxymethylenebut-2-en-4-olide lactonohydrolase, EC 3.1.1.45
   H2O + 4-Carboxymethylenebut-2-en-4-olide → H+ + Maleylacetate  (cytosol)

2. Chloroacetic acid halidohydrolase, EC 3.8.1.2, 3.8.1.3
   H2O + Chloroacetic acid ⇌ H+ + Cl- + Glycolate  (cytosol)

3. Protoanemonin lactonohydrolase, EC 3.1.1.45
   H2O + Protoanemonin → H+ + cis-Acetylacrylate  (cytosol)

4. rxn03801, EC 3.1.1.45
   H2O + cis-2-Chlorodienelactone → H+ + 2-Chloromaleylacetate  (cytosol)

5. 4-carboxymethylenebut-2-en-4-olide lactonohydrolase, EC 3.1.1.45
   H2O + 2,5-Dichloro-carboxymethylenebut-2-en-4-olide → H+ + 2,5-Dichloro-4-oxohex-2-enedioate  (cytosol)

6. 4-carboxymethylenebut-2-en-4-olide lactonohydrolase, EC 3.1.1.45
   H2O + trans-4-Carboxymethylenebut-2-en-4-olide → H+ + Maleylacetate  (cytosol)

Subsystem: Chlorocyclohexane and chlorobenzene degradation